Cardiolipin Biosynthesis CL(13:0/i-14:0/i-20:0/23:0) (SMP0272108)

Organism: Mus musculus
Category: Metabolite Pathway / Metabolic

Description
Cardiolipin (CL) is an important component of the inner mitochondrial membrane where it constitutes about 20% of the total lipid composition. It is essential for the optimal function of numerous enzymes that are involved in mitochondrial energy metabolism (Wikipedia). Cardiolipin biosynthesis occurs mainly in the mitochondria, but there also exists an alternative synthesis route for CDP-diacylglycerol that takes place in the endoplasmic reticulum. This second route may supplement this pathway. All membrane-localized enzymes are coloured dark green in the image. First, dihydroxyacetone phosphate (or glycerone phosphate) from glycolysis is used by the cytosolic enzyme glycerol-3-phosphate dehydrogenase [NAD(+)] to synthesize sn-glycerol 3-phosphate. Second, the mitochondrial outer membrane enzyme glycerol-3-phosphate acyltransferase esterifies an acyl-group to the sn-1 position of sn-glycerol 3-phosphate to form 1-acyl-sn-glycerol 3-phosphate (lysophosphatidic acid or LPA). Third, the enzyme 1-acyl-sn-glycerol-3-phosphate acyltransferase converts LPA into phosphatidic acid (PA or 1,2-diacyl-sn-glycerol 3-phosphate) by esterifying an acyl-group to the sn-2 position of the glycerol backbone. PA is then transferred to the inner mitochondrial membrane to continue cardiolipin synthesis. Fourth, magnesium-dependent phosphatidate cytidylyltransferase catalyzes the conversion of PA into CDP-diacylglycerol. Fifth, CDP-diacylglycerol--glycerol-3-phosphate 3-phosphatidyltransferase synthesizes phosphatidylglycerophosphate (PGP). Sixth, phosphatidylglycerophosphatase and protein-tyrosine phosphatase dephosphorylates PGP to form phosphatidylglycerol (PG). Last, cardiolipin synthase catalyzes the synthesis of cardiolipin by transferring a phosphatidyl group from a second CDP-diacylglycerol to PG. It requires a divalent metal cation cofactor.

References
PMID 3027100, PMID 3755721, PMID 3015943, PMID 1721057, PMID 16682971, PMID 16141072